One subsystem of SRR9222138.asm1 (Gibbons-Lab/2021_microbiome_course_data), a genome-scale metabolic model of an organism or community that the file does not name: 135 reactions and 84 genes.
The model file names no subsystems; reactions are grouped by the subsystem or pathway that their identifiers have in BiGG, VMH, KEGG or MetaCyc, so a group may be only a fragment of its pathway.

- 2-Phosphoglycolate [extracellular space] + H+ [extracellular space] <=> 2-Phosphoglycolate [cytosol] + H+ [cytosol]. 2 Phosphoglycolate transport inout via proton symport, no gene assigned. MetaNetX MNXR94822.
- 3 AMP [extracellular space] + H+ [extracellular space] => 3 AMP [cytosol] + H+ [cytosol]. 3  AMP transport inout via proton symport, no gene assigned. MetaNetX MNXR94856.
- 3 CMP [extracellular space] + H+ [extracellular space] => 3 CMP [cytosol] + H+ [cytosol]. 3  CMP transport in via proton symport, no gene assigned. MetaNetX MNXR94860.
- 3 methylbutanoic acid [cytosol] + H+ [cytosol] <=> 3 methylbutanoic acid [extracellular space] + H+ [extracellular space]. 3 methylbutanoic acid transport H symport, no gene assigned.
- 3 UMP [extracellular space] + H+ [extracellular space] => 3 UMP [cytosol] + H+ [cytosol]. 3  UMP transport in via proton symport, no gene assigned. MetaNetX MNXR94982.
- 4-Hydroxy-benzyl alcohol [extracellular space] <=> 4-Hydroxy-benzyl alcohol [cytosol]. MNXR68734, no gene assigned.
- Trans 4 Hydroxy L proline [extracellular space] <=> Trans 4 Hydroxy L proline [cytosol]. Trans-4-Hydroxy-L-proline transport (transport mechanism unknown - evidence from biolog data), no gene assigned.
- 5-Dehydro-D-gluconate [extracellular space] <=> 5-Dehydro-D-gluconate [cytosol]. 5-Dehydro-D-gluconate transport (transport mechanism unknown - evidence from biolog data), no gene assigned.
- 5-Methylthio-D-ribose [extracellular space] + H+ [extracellular space] => 5-Methylthio-D-ribose [cytosol] + H+ [cytosol]. 5 Methylthio D ribose transport inout via proton symport, no gene assigned. MetaNetX MNXR95090.
- Adenosine [extracellular space] + H+ [extracellular space] => Adenosine [cytosol] + H+ [cytosol]. Adenosine transport in via proton symport, encoded by k141_111_84. Rhea 29987, 29988; MetaNetX MNXR95461.
- L-Alanine [extracellular space] + ATP [cytosol] + H2O [cytosol] => ADP [cytosol] + L-Alanine [cytosol] + H+ [cytosol] + Phosphate [cytosol]. L-alanine transport via ABC system, encoded by k141_129_124 or k141_129_71 or k141_54_40 or k141_54_43. MetaNetX MNXR95703.
- D-Allose [extracellular space] <=> D-Allose [cytosol]. D-Allose transport (transport mechanism unknown - evidence from biolog data), no gene assigned.
- L-Arabinose [extracellular space] + H+ [extracellular space] => L-Arabinose [cytosol] + H+ [cytosol]. L-arabinose transport via proton symport, encoded by k141_34_59 or k141_47_66. MetaNetX MNXR95936.
- L-Asparagine [extracellular space] + H+ [extracellular space] => L-Asparagine [cytosol] + H+ [cytosol]. L asparagine reversible transport via proton symport, encoded by k141_129_83. MetaNetX MNXR96066.
- L-Aspartate [extracellular space] + ATP [cytosol] + H2O [cytosol] => ADP [cytosol] + L-Aspartate [cytosol] + H+ [cytosol] + Phosphate [cytosol]. L-aspartate transport via ABC system (EC 3.6.3.21), encoded by k141_129_124 or k141_129_71 or k141_54_40 or k141_96_49. Rhea 29039, 29040; MetaNetX MNXR96103.
- L-Aspartate [extracellular space] + H+ [extracellular space] => L-Aspartate [cytosol] + H+ [cytosol]. L aspartate reversible transport via proton symport, encoded by k141_129_83. MetaNetX MNXR96106.
- ATP [cytosol] + Biotin [extracellular space] + H2O [cytosol] => ADP [cytosol] + Biotin [cytosol] + H+ [cytosol] + Phosphate [cytosol]. Biotin ABC transporter, encoded by k141_131_3.
- ATP [cytosol] + Calcium [cytosol] + H2O [cytosol] => ADP [cytosol] + Calcium [extracellular space] + H+ [cytosol] + Phosphate [cytosol]. Calcium efflux  via ABC system (EC 3.6.3.8), encoded by k141_82_218. Rhea 18105, 18106; MetaNetX MNXR96435.
- 2 Ferrocytochrome c C42H53FeN8O6S2 [cytosol] + Hydrogen peroxide [periplasm] => 2 Ferricytochrome c C42H52FeN8O6S2 [cytosol] + 2 H2O [periplasm]. Cytochrome c peroxidase, encoded by k141_101_87.
- ATP [cytosol] + Cadmium [cytosol] + H2O [cytosol] => ADP [cytosol] + Cadmium [extracellular space] + H+ [cytosol] + Phosphate [cytosol]. Cadmium transport out via ABC system (EC 3.6.3.3, 3.6.3.46), encoded by k141_17_48 or k141_30_77. Rhea 12132, 12133; MetaNetX MNXR96495.
- ATP [cytosol] + Cellobiose [extracellular space] + H2O [cytosol] => ADP [cytosol] + Cellobiose [cytosol] + H+ [cytosol] + Phosphate [cytosol]. Cellobiose transport via ATP transporter, encoded by k141_54_40. MetaNetX MNXR96587.
- ATP [cytosol] + Choline sulfate [extracellular space] + H2O [cytosol] => ADP [cytosol] + Choline sulfate [cytosol] + H+ [cytosol] + Phosphate [cytosol]. Choline sulfate transport in via ABC system, encoded by k141_47_27. MetaNetX MNXR96706.
- ATP [cytosol] + L-Carnitine [extracellular space] + H2O [cytosol] => ADP [cytosol] + L-Carnitine [cytosol] + H+ [cytosol] + Phosphate [cytosol]. L-carnitine transport via ABC system, encoded by k141_111_55 or k141_47_27. Rhea 38719, 38720; MetaNetX MNXR96905.
- ATP [cytosol] + L-Cysteine [extracellular space] + H2O [cytosol] => ADP [cytosol] + L-Cysteine [cytosol] + H+ [cytosol] + Phosphate [cytosol]. L-cysteine transport via ABC system (EC 3.6.3.21), encoded by k141_129_124 or k141_129_71 or k141_54_40 or k141_96_49. Rhea 29783, 29784; MetaNetX MNXR97025.
- Cytidine [extracellular space] + H+ [extracellular space] => Cytidine [cytosol] + H+ [cytosol]. Cytidine transport in via proton symport, encoded by k141_111_84. Rhea 29983, 29984; MetaNetX MNXR97044.
- Chloride [extracellular space] <=> Chloride [cytosol]. Major Facilitator(MFS) TCDB:2.A.1.14.6, encoded by k141_76_50. Rhea 29823, 29824; MetaNetX MNXR96797.
- D-Alanine [extracellular space] + H+ [extracellular space] => D-Alanine [cytosol] + H+ [cytosol]. D-alanine transport via proton symport, encoded by k141_19_40. Rhea 28903, 28904; MetaNetX MNXR97135.
- Dextrin [extracellular space] + H+ [extracellular space] => Dextrin [cytosol] + H+ [cytosol]. Dextrin transport in via proton symport, no gene assigned. MetaNetX MNXR97260.
- 5'-deoxyribose [cytosol] => 5'-deoxyribose [extracellular space]. 5-Deoxy-D-ribose transport by diffusion, no gene assigned.
- H+ [extracellular space] + D-Serine [extracellular space] => H+ [cytosol] + D-Serine [cytosol]. D-serine transport via proton symport, encoded by k141_19_40. MetaNetX MNXR97798.
- 1-deoxy-D-xylulose [extracellular space] <=> 1-deoxy-D-xylulose [periplasm]. 1-deoxy-d-xyluose transport, no gene assigned. Rhea 28446, 28447; MetaNetX MNXR97833.
- ATP [cytosol] + Fe2+ [extracellular space] + H2O [cytosol] => ADP [cytosol] + Fe2+ [cytosol] + H+ [cytosol] + Phosphate [cytosol]. Iron (II) transport via ABC system, encoded by k141_101_42 or k141_131_41. MetaNetX MNXR99504.
- ATP [cytosol] + Iron (Fe3+) [extracellular space] + H2O [cytosol] => ADP [cytosol] + Iron (Fe3+) [cytosol] + H+ [cytosol] + Phosphate [cytosol]. Iron (III) transport via ABC system (EC 3.6.3.30), encoded by k141_101_42 or k141_131_26 or k141_58_28 or k141_67_16 or k141_67_17 or (k141_101_42 and k141_67_17). Rhea 12332, 12333; MetaNetX MNXR99525.
- ATP [cytosol] + 2 Citrate [extracellular space] + Iron (Fe3+) [extracellular space] + H2O [cytosol] => ADP [cytosol] + 2 Citrate [cytosol] + Iron (Fe3+) [cytosol] + H+ [cytosol] + Phosphate [cytosol]. Iron  III  dicitrate transport via ABC system, encoded by k141_101_41 or k141_131_26 or k141_32_11 or (k141_101_41 and k141_131_26) or (k141_101_41 and k141_68_39). MetaNetX MNXR99538.
- D-Fructose [periplasm] + H+ [periplasm] => D-Fructose [cytosol] + H+ [cytosol]. D-fructose transport in via proton symport (periplasm), encoded by k141_34_59. MetaNetX MNXR99664.
- L-Fucose [extracellular space] <=> L-Fucose [cytosol]. L-Fucose transport (transport mechanism unknown - evidence from biolog data), no gene assigned.
- D-Galactose [extracellular space] + H+ [extracellular space] => D-Galactose [cytosol] + H+ [cytosol]. D galactose transport in via proton symport, encoded by k141_34_59 or k141_47_18. Rhea 29019, 29020; MetaNetX MNXR100026.
- D Gluconate [extracellular space] + H+ [extracellular space] => D Gluconate [cytosol] + H+ [cytosol]. D gluconate transport via proton symport, encoded by k141_85_27. Rhea 28831, 28832; MetaNetX MNXR100209.
- D-Gluconate [extracellular space] + H+ [extracellular space] => D-Gluconate [cytosol] + H+ [cytosol]. D-gluconate transport via proton symport, reversible, encoded by k141_68_97 or k141_85_27. Rhea 28831, 28832; MetaNetX MNXR100209.
- ATP [cytosol] + L-Glutamine [extracellular space] + H2O [cytosol] => ADP [cytosol] + L-Glutamine [cytosol] + H+ [cytosol] + Phosphate [cytosol]. L-glutamine transport via ABC system (EC 3.6.3.21), encoded by k141_129_124 or k141_129_71 or k141_137_38 or k141_54_40 or k141_96_49. Rhea 29895, 29896; MetaNetX MNXR100258.
- ATP [cytosol] + Beta-1,3/1,4-glucan (Barley, n=6, Glc beta1->3,4 Glc) [extracellular space] + H2O [cytosol] => ADP [cytosol] + Beta-1,3/1,4-glucan (Barley, n=6, Glc beta1->3,4 Glc) [cytosol] + H+ [cytosol] + Phosphate [cytosol]. Glucan transport via ATP transporter, no gene assigned. MetaNetX MNXR100279.
- ATP [cytosol] + Beta-1,3/1,4-glucan (Barley, n=4, Glc beta1->3,4 Glc) [extracellular space] + H2O [cytosol] => ADP [cytosol] + Beta-1,3/1,4-glucan (Barley, n=4, Glc beta1->3,4 Glc) [cytosol] + H+ [cytosol] + Phosphate [cytosol]. Glucan transport via ATP transporter, no gene assigned. MetaNetX MNXR100280.
- ATP [cytosol] + L-Glutamate [extracellular space] + H2O [cytosol] => ADP [cytosol] + L-Glutamate [cytosol] + H+ [cytosol] + Phosphate [cytosol]. L-glutamate transport via ABC system (EC 3.6.3.21), encoded by k141_129_124 or k141_129_71 or k141_137_38 or k141_54_40 or k141_96_49. Rhea 29035, 29036; MetaNetX MNXR100299.
- ATP [cytosol] + Glycine betaine [extracellular space] + H2O [cytosol] => ADP [cytosol] + Glycine betaine [cytosol] + H+ [cytosol] + Phosphate [cytosol]. Glycine betaine transport via ABC system, encoded by k141_111_55 or k141_47_27 or (k141_47_26 and k141_47_27) or (k141_136_14 and k141_47_26 and k141_47_27) or (k141_47_25 and k141_47_26 and k141_47_27). Rhea 32783, 32784; MetaNetX MNXR100314.
- ATP [cytosol] + Glycine [periplasm] + H2O [cytosol] => ADP [cytosol] + Glycine [cytosol] + H+ [cytosol] + Phosphate [cytosol]. Glycine transport via ABC system, encoded by k141_54_43 or k141_96_49. MetaNetX MNXR100367.
- ATP [cytosol] + Reduced glutathione [extracellular space] + H2O [cytosol] => ADP [cytosol] + Reduced glutathione [cytosol] + H+ [cytosol] + Phosphate [cytosol]. Glutathione transport, encoded by k141_96_49.
- Hydrogen sulfide [cytosol] <=> Hydrogen sulfide [extracellular space]. H2s transport (diffusion), spontaneous (no gene). MetaNetX MNXR100494.
- ATP [cytosol] + H2O [cytosol] + Bicarbonate [extracellular space] => ADP [cytosol] + H+ [cytosol] + Bicarbonate [cytosol] + Phosphate [cytosol]. Bicarbonate transport via ABC, encoded by k141_129_137 and k141_136_15. MetaNetX MNXR96227.
- ATP [cytosol] + H2O [cytosol] + L-Histidine [extracellular space] => ADP [cytosol] + H+ [cytosol] + L-Histidine [cytosol] + Phosphate [cytosol]. L-histidine transport via ABC system (EC 3.6.3.21), encoded by k141_129_124 or k141_129_71 or k141_54_40 or k141_76_102. Rhea 29891, 29892; MetaNetX MNXR100644.
- Indole 3 acetaldehyde [cytosol] <=> Indole 3 acetaldehyde [extracellular space]. Indoleacetaldehyde transport  extracellular, no gene assigned. MetaNetX MNXR100791.
- ATP [cytosol] + H2O [cytosol] + L-Isoleucine [extracellular space] => ADP [cytosol] + H+ [cytosol] + L-Isoleucine [cytosol] + Phosphate [cytosol]. L-isoleucine transport via ABC system, encoded by k141_129_124 or k141_129_71 or k141_54_40 or k141_54_43. Rhea 29819, 29820; MetaNetX MNXR100821.
- ATP [cytosol] + H2O [cytosol] + Myo-Inositol [extracellular space] => ADP [cytosol] + H+ [cytosol] + Myo-Inositol [cytosol] + Phosphate [cytosol]. Inositol transport in via ABC transport, encoded by k141_58_37. MetaNetX MNXR100846.
- H+ [extracellular space] + Myo-Inositol [extracellular space] => H+ [cytosol] + Myo-Inositol [cytosol]. Inositol transport in via proton symport, encoded by k141_41_15. MetaNetX MNXR100841.
- L-Cysteate [extracellular space] + ATP [cytosol] + H2O [cytosol] => L-Cysteate [cytosol] + ADP [cytosol] + H+ [cytosol] + Phosphate [cytosol]. Cysteate transport via ABC system, encoded by k141_85_93. MetaNetX MNXR101033.
- ATP [cytosol] + H2O [cytosol] + L-Leucine [extracellular space] => ADP [cytosol] + H+ [cytosol] + L-Leucine [cytosol] + Phosphate [cytosol]. L-leucine transport via ABC system, encoded by k141_129_124 or k141_129_71 or k141_54_40 or k141_54_43. Rhea 29807, 29808; MetaNetX MNXR101054.
- L-Leucine [periplasm] + Sodium [periplasm] <=> L-Leucine [cytosol] + Sodium [cytosol]. L-leucine transport in via sodium symport, no gene assigned. Rhea 29263, 29264; MetaNetX MNXR101056.
- H+ [extracellular space] + L-Leucine [extracellular space] => H+ [cytosol] + L-Leucine [cytosol]. L leucine reversible transport via proton symport, encoded by k141_101_118. MetaNetX MNXR101055.
- H+ [extracellular space] + Lipoate [extracellular space] => H+ [cytosol] + Lipoate [cytosol]. Lipoate transport via proton symport, encoded by k141_20_2.
- ATP [cytosol] + H2O [cytosol] + Laminaribiose [extracellular space] => ADP [cytosol] + H+ [cytosol] + Laminaribiose [cytosol] + Phosphate [cytosol]. Laminoribiose transport via ABC-transporter, no gene assigned. MetaNetX MNXR101099.
- 2 H+ [extracellular space] + L-Lactate [cytosol] + L-Malate [extracellular space] + Sodium [cytosol] => 2 H+ [cytosol] + L-Lactate [extracellular space] + L-Malate [cytosol] + Sodium [extracellular space]. Malate HNa lactate antiporter, encoded by k141_126_74 or k141_126_75. MetaNetX MNXR101369.
- H+ [extracellular space] + L-Malate [extracellular space] => H+ [cytosol] + L-Malate [cytosol]. L malate reversible transport via proton symport, encoded by k141_129_83. MetaNetX MNXR101372.
- ATP [cytosol] + H2O [cytosol] + Mannobiose (beta-1,4) [extracellular space] => ADP [cytosol] + H+ [cytosol] + Mannobiose (beta-1,4) [cytosol] + Phosphate [cytosol]. Mannobiose transport via ABC transporter, encoded by k141_54_40. MetaNetX MNXR101393.
- ATP [cytosol] + H2O [cytosol] + Mannotriose (beta-1,4) [extracellular space] => ADP [cytosol] + H+ [cytosol] + Mannotriose (beta-1,4) [cytosol] + Phosphate [cytosol]. Mannotriose transport via ABC transporter, encoded by k141_54_40. MetaNetX MNXR101398.
- ATP [cytosol] + H2O [cytosol] + Mannotetraose [extracellular space] => ADP [cytosol] + H+ [cytosol] + Mannotetraose [cytosol] + Phosphate [cytosol]. Mannotetraose transport via ABC transporter, encoded by k141_54_40. MetaNetX MNXR101399.
- ATP [cytosol] + H2O [cytosol] + L methionine R oxide [extracellular space] => ADP [cytosol] + H+ [cytosol] + L methionine R oxide [cytosol] + Phosphate [cytosol]. L methionine R oxide transport via ABC system, encoded by k141_111_14 or k141_129_71. MetaNetX MNXR101487.
- ATP [cytosol] + H2O [cytosol] + L Methionine S oxide [extracellular space] => ADP [cytosol] + H+ [cytosol] + L Methionine S oxide [cytosol] + Phosphate [cytosol]. L methionine S oxide transport via ABC system, encoded by k141_111_14 or k141_129_71. MetaNetX MNXR101482.
- ATP [cytosol] + H2O [cytosol] + L-Methionine [extracellular space] => ADP [cytosol] + H+ [cytosol] + L-Methionine [cytosol] + Phosphate [cytosol]. L-methionine transport via ABC system, encoded by k141_111_14 or k141_129_124 or k141_129_71 or k141_54_40 or k141_58_37. Rhea 29779, 29780; MetaNetX MNXR101489.
- ATP [cytosol] + H2O [cytosol] + Methanesulfonate [extracellular space] => ADP [cytosol] + H+ [cytosol] + Methanesulfonate [cytosol] + Phosphate [cytosol]. Methanesulfonate transport via ABC system, encoded by k141_85_93. MetaNetX MNXR101741.
- 4 H+ [cytosol] + Sodium [cytosol] + NADH [cytosol] + Ubiquinone-8 [cytosol] => 3 H+ [periplasm] + Sodium [periplasm] + NAD+ [cytosol] + Ubiquinol-8 [cytosol]. NADH: quinone oxidoreductas, NQR-type, encoded by k141_139_2 and k141_139_3 and k141_139_4 and k141_139_6 and k141_139_7. MetaNetX MNXR101878.
- Potassium [periplasm] + Sodium [periplasm] => Potassium [cytosol] + Sodium [cytosol]. Potassium/sodium symport system (periplasm), encoded by k141_34_63.
- Potassium [extracellular space] <=> Potassium [cytosol]. Potassium transport via uniport (facilitated diffusion), encoded by k141_126_12. Rhea 29463, 29464; MetaNetX MNXR100950.
- Potassium [cytosol] + Sodium [extracellular space] => Potassium [extracellular space] + Sodium [cytosol]. NAKtr, encoded by k141_11_4. MetaNetX MNXR101907.
- ATP [cytosol] + H2O [cytosol] + Potassium [extracellular space] => ADP [cytosol] + H+ [cytosol] + Potassium [cytosol] + Phosphate [cytosol]. Potassium ABC transporter (EC 3.6.3.10, 3.6.3.12), encoded by k141_108_23 or k141_108_24 or k141_34_44 or (k141_108_23 and k141_108_24). Rhea 16777, 16778; MetaNetX MNXR100657.
- 2 H+ [extracellular space] + Sodium [cytosol] => 2 H+ [cytosol] + Sodium [extracellular space]. Sodium proton antiporter (H:NA is 2), encoded by (k141_126_75 and k141_76_71) or (k141_32_6 and k141_76_71). Rhea 29251, 29252; MetaNetX MNXR101915.
- Oxalate [extracellular space] <=> Oxalate [cytosol]. OXAt_1, no gene assigned.
- Pimelate [extracellular space] => Pimelate [cytosol]. PIMEtr, no gene assigned. MetaNetX MNXR102846.
- ATP [cytosol] + H2O [cytosol] + Phosphate [extracellular space] => ADP [cytosol] + H+ [cytosol] + 2 Phosphate [cytosol]. Phosphate transport via ABC system (EC 3.6.3.27), encoded by k141_54_18 or k141_54_19 or k141_54_20 or k141_87_13 or (k141_54_18 and k141_54_19) or (k141_54_18 and k141_54_20) or (k141_54_18 and k141_54_19 and k141_54_20) or (k141_54_18 and k141_54_19 and k141_54_20 and k141_87_13). Rhea 24440, 24441; MetaNetX MNXR102870.
- 3 Sodium [extracellular space] + Phosphate [extracellular space] => 3 Sodium [cytosol] + Phosphate [cytosol]. Phosphate transport in/out via three Na+ symporter, encoded by k141_68_118. MetaNetX MNXR102874.
- H2O [cytosol] + Sodium [cytosol] + Diphosphate [cytosol] => H+ [cytosol] + Sodium [extracellular space] + 2 Phosphate [cytosol]. Inorganic diphosphatase (sodium translocation), encoded by k141_105_76. MetaNetX MNXR103072.
- Propanoyl phosphate [extracellular space] <=> Propanoyl phosphate [cytosol]. Propanoyl phosphate transport (transport mechanism unknown - evidence from biolog data), no gene assigned.
- ATP [cytosol] + H2O [cytosol] + Diphosphate [extracellular space] => ADP [cytosol] + H+ [cytosol] + Phosphate [cytosol] + Diphosphate [cytosol]. Diphosphate transport in via ABC system, encoded by k141_54_18 and k141_54_19 and k141_54_20 and k141_87_13. MetaNetX MNXR103111.
- ATP [cytosol] + H2O [cytosol] + Proline-histidine-glutamine tripeptide [extracellular space] => ADP [cytosol] + H+ [cytosol] + Phosphate [cytosol] + Proline-histidine-glutamine tripeptide [cytosol]. Tripeptide Opp3 transport, encoded by k141_131_3.
- ATP [cytosol] + H2O [cytosol] + L-Proline [extracellular space] => ADP [cytosol] + H+ [cytosol] + Phosphate [cytosol] + L-Proline [cytosol]. L-proline transport via ABC system, encoded by k141_111_55 or k141_129_124 or k141_129_71 or k141_54_40 or (k141_47_26 and k141_47_27) or (k141_47_25 and k141_47_26 and k141_47_27). Rhea 29815, 29816; MetaNetX MNXR103210.
- ATP [cytosol] + H2O [cytosol] + Putrescine [extracellular space] => ADP [cytosol] + H+ [cytosol] + Phosphate [cytosol] + Putrescine [cytosol]. Putrescine transport via ABC system (EC 3.6.3.31), encoded by k141_58_28 or (k141_58_28 and k141_58_29 and k141_58_30) or (k141_58_28 and k141_58_30 and k141_58_31) or (k141_58_28 and k141_58_29 and k141_58_30 and k141_58_31). Rhea 29995, 29996; MetaNetX MNXR103338.
- H+ [extracellular space] + Raffinose [extracellular space] => H+ [cytosol] + Raffinose [cytosol]. Raffinose transport in via proton symport, no gene assigned. MetaNetX MNXR103416.
- H+ [extracellular space] + Riboflavin C17H20N4O6 [extracellular space] => H+ [cytosol] + Riboflavin C17H20N4O6 [cytosol]. Riboflavin transport in via proton symport, encoded by k141_131_3. MetaNetX MNXR104030.
- Salicylate [extracellular space] <=> Salicylate [cytosol]. SALCt, no gene assigned.
- ATP [cytosol] + H2O [cytosol] + Serine-glutamine-glycine tripeptide [extracellular space] => ADP [cytosol] + H+ [cytosol] + Phosphate [cytosol] + Serine-glutamine-glycine tripeptide [cytosol]. Tripeptide transport, encoded by k141_131_3.
- ATP [cytosol] + H2O [cytosol] + L-Serine [periplasm] => ADP [cytosol] + H+ [cytosol] + Phosphate [cytosol] + L-Serine [cytosol]. L-serine transport via ABC system (periplasm), encoded by k141_54_43. MetaNetX MNXR104351.
- ATP [cytosol] + H2O [cytosol] + Iron bound extracellular staphyloferrin B [extracellular space] => ADP [cytosol] + Fe2+ [cytosol] + H+ [cytosol] + Phosphate [cytosol] + Staphyloferrin B [cytosol]. Siderophore Mediated Iron Acquisition: Staphyloferrin A transport via ABC, encoded by k141_101_42.
- Staphyloferrin B [cytosol] => Staphyloferrin B [extracellular space]. STFRNBt, no gene assigned.
- ATP [cytosol] + H2O [cytosol] + Iron bound extracellular staphyloferrin A [extracellular space] => ADP [cytosol] + Fe2+ [cytosol] + H+ [cytosol] + Phosphate [cytosol] + Staphyloferrin A [cytosol]. Siderophore Mediated Iron Acquisition: Staphyloferrin B transport via ABC, encoded by k141_101_42.
- ATP [cytosol] + H2O [cytosol] + Staphyloferrin A [cytosol] => ADP [cytosol] + H+ [cytosol] + Phosphate [cytosol] + Staphyloferrin A [extracellular space]. Siderophore Mediated Iron Acquisition: Staphyloferrin A export, encoded by k141_101_42.
- H+ [extracellular space] + Sulfate [extracellular space] => H+ [cytosol] + Sulfate [cytosol]. Sulfate transport in via proton symport, encoded by k141_109_13. Rhea 28574, 28575; MetaNetX MNXR104466.
- ATP [cytosol] + H2O [cytosol] + Spermidine [extracellular space] => ADP [cytosol] + H+ [cytosol] + Phosphate [cytosol] + Spermidine [cytosol]. Spermidine transport via ABC system (EC 3.6.3.31), encoded by k141_58_28 or k141_58_30 or (k141_58_28 and k141_58_29 and k141_58_30) or (k141_58_28 and k141_58_30 and k141_58_31) or (k141_58_28 and k141_58_29 and k141_58_30 and k141_58_31). Rhea 29999, 30000; MetaNetX MNXR104494.
- ATP [cytosol] + H2O [cytosol] + Sucrose [periplasm] => ADP [cytosol] + H+ [cytosol] + Phosphate [cytosol] + Sucrose [cytosol]. Sucrose ABC transporter (periplasm), encoded by k141_47_27. MetaNetX MNXR104639.
- ATP [cytosol] + H2O [cytosol] + Sulfate [extracellular space] => ADP [cytosol] + H+ [cytosol] + Phosphate [cytosol] + Sulfate [cytosol]. Sulfate transport via ABC system (EC 3.6.3.25), encoded by k141_109_13 or k141_136_14 or k141_19_26 or k141_31_54. Rhea 10192, 10193; MetaNetX MNXR104655.
- Sulfur [extracellular space] <=> Sulfur [cytosol]. Sulfur diffusion, spontaneous (no gene). MetaNetX MNXR138845.
- ATP [cytosol] + H2O [cytosol] + Taurine [extracellular space] => ADP [cytosol] + H+ [cytosol] + Phosphate [cytosol] + Taurine [cytosol]. Taurine transport via ABC system (EC 3.6.3.36), encoded by k141_54_40 or k141_85_93 or (k141_136_14 and k141_136_15). Rhea 14613, 14614; MetaNetX MNXR104732.
- H+ [extracellular space] + Thymidine [extracellular space] => H+ [cytosol] + Thymidine [cytosol]. Thymidine transport in via proton symport, encoded by k141_111_84. Rhea 29955, 29956; MetaNetX MNXR104818.
- H+ [extracellular space] + L-Threonine [extracellular space] => H+ [cytosol] + L-Threonine [cytosol]. L threonine reversible transport via proton symport, encoded by k141_90_8. Rhea 28883, 28884; MetaNetX MNXR104850.
- ATP [cytosol] + H2O [cytosol] + Thiosulfate [extracellular space] => ADP [cytosol] + H+ [cytosol] + Phosphate [cytosol] + Thiosulfate [cytosol]. Thiosulfate transport via ABC system (EC 3.6.3.25), encoded by k141_136_14 or k141_31_54. Rhea 29871, 29872; MetaNetX MNXR104964.
- H+ [extracellular space] + Urate [extracellular space] => H+ [cytosol] + Urate [cytosol]. Urate permease, encoded by k141_133_106. MetaNetX MNXR105146.
- H+ [extracellular space] + Uracil [extracellular space] => H+ [cytosol] + Uracil [cytosol]. Uracil transport in via proton symport, encoded by k141_133_106. Rhea 29239, 29240; MetaNetX MNXR105148.
- ATP [cytosol] + H2O [cytosol] + L-Valine [extracellular space] => ADP [cytosol] + H+ [cytosol] + Phosphate [cytosol] + L-Valine [cytosol]. L-valine transport via ABC system, encoded by k141_129_124 or k141_129_71 or k141_54_40 or k141_54_43. Rhea 29803, 29804; MetaNetX MNXR105187.
- H+ [extracellular space] + L-Valine [extracellular space] => H+ [cytosol] + L-Valine [cytosol]. L valine reversible transport via proton symport, encoded by k141_101_118. MetaNetX MNXR105188.
- H+ [extracellular space] + Xanthine [extracellular space] => H+ [cytosol] + Xanthine [cytosol]. Xanthine transport in via proton symport, encoded by k141_133_106. Rhea 29663, 29664; MetaNetX MNXR105227.
- ATP [cytosol] + H2O [cytosol] + Xylotriose [extracellular space] => ADP [cytosol] + H+ [cytosol] + Phosphate [cytosol] + Xylotriose [cytosol]. Xylotriose ABC transport, encoded by k141_129_137. MetaNetX MNXR105250.
- ATP [cytosol] + H2O [cytosol] + Xylan (4 backbone units, 1 glcur side chain) [extracellular space] => ADP [cytosol] + H+ [cytosol] + Phosphate [cytosol] + Xylan (4 backbone units, 1 glcur side chain) [cytosol]. Oligo-xylan ABC transport, encoded by k141_129_137. MetaNetX MNXR105251.
- ATP [cytosol] + H2O [cytosol] + Xylobiose [extracellular space] => ADP [cytosol] + H+ [cytosol] + Phosphate [cytosol] + Xylobiose [cytosol]. Xylobiose ABC transport, encoded by k141_129_137. MetaNetX MNXR105252.
- ATP [cytosol] + H2O [cytosol] + D-Xylose [extracellular space] => ADP [cytosol] + H+ [cytosol] + Phosphate [cytosol] + D-Xylose [cytosol]. D-xylose transport via ABC system, encoded by k141_129_137 or k141_85_24. Rhea 29899, 29900; MetaNetX MNXR105268.
- H+ [extracellular space] + D-Xylose [extracellular space] => H+ [cytosol] + D-Xylose [cytosol]. D-xylose transport in via proton symport, encoded by k141_34_59 or k141_41_15. Rhea 28959, 28960; MetaNetX MNXR105271.
- ATP [cytosol] + H2O [cytosol] + Zinc [extracellular space] => ADP [cytosol] + H+ [cytosol] + Phosphate [cytosol] + Zinc [cytosol]. Zinc transport via ABC system (EC 3.6.3.5), encoded by k141_30_77 or k141_68_39 or (k141_68_112 and k141_68_39) or (k141_68_112 and k141_68_38 and k141_68_39). Rhea 29795, 29796; MetaNetX MNXR105281.
- Folate [extracellular space] => Folate [cytosol]. Facilitated diffusion, encoded by k141_131_3. MetaNetX MNXR105408.
- R Acetoin [extracellular space] + ATP [cytosol] + H2O [cytosol] => R Acetoin [cytosol] + ADP [cytosol] + H+ [cytosol] + Phosphate [cytosol]. Acetoin transport via ABC system, encoded by k141_129_71 or (k141_111_55 and k141_58_37). MetaNetX MNXR95424.
- R Acetoin [cytosol] + ATP [cytosol] + H2O [cytosol] => R Acetoin [extracellular space] + ADP [cytosol] + H+ [cytosol] + Phosphate [cytosol]. Acetoin efflux  via ABC system, encoded by k141_111_55 and k141_58_37. MetaNetX MNXR95425.
- ATP [cytosol] + Choline [extracellular space] + H2O [cytosol] => ADP [cytosol] + Choline [cytosol] + H+ [cytosol] + Phosphate [cytosol]. Choline transport via ABC system, encoded by k141_111_55 or k141_47_27 or (k141_136_14 and k141_47_26 and k141_47_27). Rhea 38715, 38716; MetaNetX MNXR96691.
- ATP [cytosol] + Choline [cytosol] + H2O [cytosol] => ADP [cytosol] + Choline [extracellular space] + H+ [cytosol] + Phosphate [cytosol]. T00114b, encoded by k141_111_55.
- Co2+ [cytosol] <=> Co2+ [extracellular space]. Cobalt (Co+2) transport via diffusion (extracellular to cytoplasm), encoded by k141_139_11 or k141_139_115 or k141_20_20. Rhea 28578, 28579; MetaNetX MNXR96821.
- ATP [cytosol] + Co2+ [extracellular space] + H2O [cytosol] => ADP [cytosol] + Co2+ [cytosol] + H+ [cytosol] + Phosphate [cytosol]. Cobalt transport via ABC system, encoded by k141_133_68 or k141_54_40. Rhea 32779, 32780; MetaNetX MNXR96862.
- ATP [cytosol] + Copper [extracellular space] + H2O [cytosol] => ADP [cytosol] + Copper [cytosol] + H+ [cytosol] + Phosphate [cytosol]. Copper transport via ABC system (EC 3.6.3.4), encoded by k141_17_48. Rhea 10376, 10377; MetaNetX MNXR96952.
- ATP [cytosol] + Copper [cytosol] + H2O [cytosol] => ADP [cytosol] + Copper [extracellular space] + H+ [cytosol] + Phosphate [cytosol]. Copper export via ATPase (EC 3.6.3.4), encoded by k141_17_48. Rhea 10376, 10377; MetaNetX MNXR96950.
- ATP [cytosol] + H2O [cytosol] + D-Methionine [extracellular space] => ADP [cytosol] + H+ [cytosol] + D-Methionine [cytosol] + Phosphate [cytosol]. D-methionine transport via ABC system, encoded by k141_111_14 or k141_129_71 or k141_47_27 or k141_58_37 or (k141_47_26 and k141_96_49). Rhea 29767, 29768; MetaNetX MNXR101472.
- H+ [extracellular space] + D-Methionine [cytosol] => H+ [cytosol] + D-Methionine [extracellular space]. Methionine antiporter, encoded by k141_32_6.
- ATP [cytosol] + H2O [cytosol] + Magnesium [extracellular space] => ADP [cytosol] + H+ [cytosol] + Magnesium [cytosol] + Phosphate [cytosol]. Magnesium transport via ABC system (EC 3.6.3.2), encoded by k141_20_20. Rhea 10260, 10261; MetaNetX MNXR101505.
- Magnesium [cytosol] <=> Magnesium [extracellular space]. Magnesium transport in/out via permease (no H+), encoded by k141_139_11 or k141_139_115 or k141_20_20 or k141_47_43 or k141_87_6. Rhea 29827, 29828; MetaNetX MNXR101507.
- ATP [cytosol] + H2O [cytosol] + Manganese [extracellular space] => ADP [cytosol] + H+ [cytosol] + Manganese [cytosol] + Phosphate [cytosol]. Manganese transport via ABC system (EC 3.6.3.35), encoded by k141_17_37 or k141_68_39 or (k141_68_112 and k141_68_39). Rhea 17365, 17366; MetaNetX MNXR101680.
- 2 H+ [extracellular space] + Manganese [cytosol] => 2 H+ [cytosol] + Manganese [extracellular space]. Mn2t, encoded by k141_86_36.
- H+ [extracellular space] + Manganese [extracellular space] => H+ [cytosol] + Manganese [cytosol]. Manganese transport in via proton symport, encoded by k141_86_36. Rhea 29007, 29008; MetaNetX MNXR101681.
- ATP [cytosol] + H2O [cytosol] + Molybdate [extracellular space] => ADP [cytosol] + H+ [cytosol] + Molybdate [cytosol] + Phosphate [cytosol]. Molybdate transport via ABC system (EC 3.6.3.29), encoded by k141_136_14 or k141_31_54 or k141_54_40. Rhea 22020, 22021; MetaNetX MNXR101689.
- ATP [cytosol] + H2O [cytosol] + Molybdate [cytosol] => ADP [cytosol] + H+ [cytosol] + Molybdate [extracellular space] + Phosphate [cytosol]. T06232b (EC 3.6.3.29), encoded by k141_31_54.
- ATP [cytosol] + H2O [cytosol] + Nickel [extracellular space] => ADP [cytosol] + H+ [cytosol] + Nickel [cytosol] + Phosphate [cytosol]. Nickel transport via ABC system (EC 3.6.3.24), encoded by k141_131_3 or k141_96_49. Rhea 15557, 15558; MetaNetX MNXR101959.
- Nickel [cytosol] <=> Nickel [extracellular space]. Nickel transport in/out via permease(noH+), encoded by k141_139_115. Rhea 29831, 29832; MetaNetX MNXR101958.
- ATP [cytosol] + H2O [cytosol] + D-Ribose [extracellular space] => ADP [cytosol] + H+ [cytosol] + Phosphate [cytosol] + D-Ribose [cytosol]. D-ribose transport via ABC system (EC 3.6.3.17), encoded by k141_129_137 or k141_131_3 or k141_19_37 or k141_85_24. Rhea 29903, 29904; MetaNetX MNXR104034.
- ATP [cytosol] + H2O [cytosol] + D-Ribose [cytosol] => ADP [cytosol] + H+ [cytosol] + Phosphate [cytosol] + D-Ribose [extracellular space]. D ribose transport out via ABC system, encoded by k141_129_137. Rhea 29903, 29904; MetaNetX MNXR104035.

Subsystem: Transport